Pantoea.dispersa_11_model (LanCong07/maize): Cofactor and Prosthetic Group Biosynthesis
Organism: Pantoea dispersa
20 reactions and 2 genes.
The model file names no subsystems; reactions are grouped by the subsystem or pathway that their identifiers have in BiGG, VMH, KEGG or MetaCyc, so a group may be only a fragment of its pathway.

- 5-amino-1-(5-phospho-D-ribosyl)imidazole + H2O + Nicotinamide adenine dinucleotide -> 4-Amino-2-methyl-5-phosphomethylpyrimidine + 2 Formate + 3 H+ + Nicotinamide adenine dinucleotide - reduced in the cytosol. 4-amino-2-methyl-5-phosphomethylpyrimidine synthetase, encoded by bin2_fa_3.
- 4-Amino-2-methyl-5-phosphomethylpyrimidine + ATP -> 2-Methyl-4-amino-5-hydroxymethylpyrimidine diphosphate + ADP in the cytosol. Phosphomethylpyrimidine kinase (EC 2.7.4.7), no gene assigned.
- 2-Methyl-4-amino-5-hydroxymethylpyrimidine diphosphate + 4-Methyl-5-(2-phosphoethyl)-thiazole + H+ -> Diphosphate + Thiamin monophosphate in the cytosol. Thiamine-phosphate diphosphorylase (EC 2.5.1.3), no gene assigned.
- ATP + Thiamin monophosphate -> ADP + Thiamine diphosphate in the cytosol. Thiamine-phosphate kinase (EC 2.7.4.16), no gene assigned.
- Glyceraldehyde 3-phosphate + H+ + Pyruvate -> CO2 + 1-deoxy-D-xylulose 5-phosphate in the cytosol. 1-deoxy-D-xylulose 5-phosphate synthase (EC 2.2.1.7), no gene assigned.
- Flavin adenine dinucleotide reduced + 2 Iron (Fe3+) -> Flavin adenine dinucleotide oxidized + 2 Fe2+ + 2 H+ in the cytosol. Fe(III) reduction, no gene assigned.
- Isopentenyl diphosphate <-> Dimethylallyl diphosphate in the cytosol. Isopentenyl-diphosphate D-isomerase (EC 5.3.3.2), no gene assigned.
- Dimethylallyl diphosphate + Isopentenyl diphosphate -> Geranyl diphosphate + Diphosphate in the cytosol. Dimethylallyltranstransferase (EC 2.5.1.1), no gene assigned.
- Geranyl diphosphate + Isopentenyl diphosphate -> Farnesyl diphosphate + Diphosphate in the cytosol. Geranyltranstransferase (EC 2.5.1.10), no gene assigned.
- Farnesyl diphosphate + 5 Isopentenyl diphosphate -> All-trans-Octaprenyl diphosphate + 5 Diphosphate in the cytosol. Octaprenyl pyrophosphate synthase (EC 2.5.1.90), no gene assigned.
- 1,4-Dihydroxy-2-naphthoate + All-trans-Octaprenyl diphosphate -> 2-Demethylmenaquinone 8 + CO2 + H+ + Diphosphate in the cytosol. 1,4-dihydroxy-2-naphthoate octaprenyltransferase, no gene assigned.
- 2-Demethylmenaquinone 8 + S-Adenosyl-L-methionine -> S-Adenosyl-L-homocysteine + H+ + Menaquinone 8 in the cytosol. S-adenosylmethione:2-demethylmenaquinone methyltransferase, no gene assigned.
- H2O + NMN -> Ammonium + Nicotinate D-ribonucleotide in the cytosol. Nicotinamide-nucleotide amidase (EC 3.5.1.42), no gene assigned.
- O-Succinylbenzoyl-CoA -> Coenzyme A + 1,4-Dihydroxy-2-naphthoate in the cytosol. Naphthoate synthase (EC 4.1.3.36), no gene assigned.
- ATP + (R)-Pantothenate -> D-4'-Phosphopantothenate + ADP + H+ in the cytosol. Pantothenate kinase (EC 2.7.1.33), encoded by bin2_fa_7.
- D-4'-Phosphopantothenate + CTP + L-Cysteine -> N-((R)-4-Phosphopantothenoyl)-L-cysteine + CMP + H+ + Diphosphate in the cytosol. Phosphopantothenate-cysteine ligase (EC 6.3.2.5), no gene assigned.
- N-((R)-4-Phosphopantothenoyl)-L-cysteine + H+ -> CO2 + Pantetheine 4'-phosphate in the cytosol. Phosphopantothenoylcysteine decarboxylase (EC 4.1.1.36), no gene assigned.
- ATP + H+ + Pantetheine 4'-phosphate -> Dephospho-CoA + Diphosphate in the cytosol. Pantetheine-phosphate adenylyltransferase (EC 2.7.7.3), no gene assigned.
- Glyceraldehyde 3-phosphate + L-Glutamine + D-Ribulose 5-phosphate <-> L-Glutamate + 3 H2O + H+ + Phosphate + Pyridoxal 5'-phosphate in the cytosol. Pyridoxal 5-phosphate synthase (EC 4.3.3.6), no gene assigned.
- ATP + Riboflavin C17H20N4O6 -> ADP + FMN C17H19N4O9P + H+ in the cytosol. Riboflavin kinase (EC 2.7.1.26), no gene assigned.

Genes: bin2_fa_3, bin2_fa_7